Model Exported from COBRA Toolbox (emilpaulitz/PCM): SLIME pseudo reaction (part 1 of 2)
Organism: Arabidopsis thaliana
210 reactions.

1. SLIME reaction (SLIMEr_52)
   [FA0101] FA 16:0 [outerChloroplastEnvelopeMembrane] => FA 16:0 chain [chloroplast] + fatty acid backbone [chloroplast]

2. SLIME reaction [lipid pseudoreaction - chain] (SLIMEr_1639)
   FA 16:0 chain + FA 16:1(7Z) chain + FA 16:2(7Z,10Z) chain + FA 16:3(7Z,10Z,13Z) chain + FA 18:0 chain + FA 18:1(9Z) chain + FA 18:2(9Z,12Z) chain + FA 18:3(9Z,12Z,15Z) chain + Chlorophyll-a chain + Chlorophyll-b chain + Phytyl chain => Lipid chain  (chloroplast)

3. SLIME reaction [merge] (SLIMEr_1640)
   Lipid backbone + Lipid chain => Lipid  (chloroplast)

4. SLIME reaction [lipid pseudoreaction - backbone] (SLIMEr_1638)
   CDP-DG C34 backbone + Chlorophyll backbone + DG backbone + DGDG backbone + fatty acid backbone + LPA backbone + MGDG backbone + MGMG backbone + PA backbone + PC backbone + PG backbone + PGP backbone + SQDG backbone + TG backbone => Lipid backbone  (chloroplast)

5. SLIME reaction (SLIMEr_56)
   [FA0101] FA 18:0 [outerChloroplastEnvelopeMembrane] => FA 18:0 chain [chloroplast] + fatty acid backbone [chloroplast]

6. SLIME reaction (SLIMEr_59)
   [FA0101] FA 18:1(9Z) [outerChloroplastEnvelopeMembrane] => FA 18:1(9Z) chain [chloroplast] + fatty acid backbone [chloroplast]

7. SLIME reaction (SLIMEr_331)
   [GL0201] DG(16:0/16:0) [chloroplastMembrane] => 2 FA 16:0 chain [chloroplast] + DG backbone [chloroplast]

8. SLIME reaction (SLIMEr_411)
   DG backbone + DG backbone + DG backbone => DG backbone  (chloroplast)

9. SLIME reaction (SLIMEr_403)
   [GL0201] DG(18:1(9Z)/16:0), prokaryotic [chloroplastMembrane] => FA 16:0 chain [chloroplast] + FA 18:1(9Z) chain [chloroplast] + DG backbone [chloroplast]

10. SLIME reaction (SLIMEr_690)
   [GP1005] LPA(16:0/0:0) [chloroplastMembrane] => FA 16:0 chain [chloroplast] + LPA backbone [chloroplast]

11. SLIME reaction (SLIMEr_704)
   [GP1005] LPA(18:1(9Z)/0:0), prokaryotic [chloroplastMembrane] => FA 18:1(9Z) chain [chloroplast] + LPA backbone [chloroplast]

12. SLIME reaction (SLIMEr_806)
   [GP1001] PA(16:0/16:0) [chloroplastMembrane] => 2 FA 16:0 chain [chloroplast] + PA backbone [chloroplast]

13. SLIME reaction (SLIMEr_870)
   PA backbone + PA backbone + PA backbone => PA backbone  (chloroplast)

14. SLIME reaction (SLIMEr_1633)
   [GP1001] PA(18:1(9Z)/16:0), prokaryotic [chloroplastMembrane] => FA 16:0 chain [chloroplast] + FA 18:1(9Z) chain [chloroplast] + PA backbone [chloroplast]

15. SLIME reaction (SLIMEr_1635)
   [GP0101] PC(16:0/18:2(9Z,12Z)) [outerChloroplastEnvelopeMembrane] => FA 16:0 chain [chloroplast] + FA 18:2(9Z,12Z) chain [chloroplast] + PC backbone [chloroplast]

16. SLIME reaction (SLIMEr_908)
   PC backbone + PC backbone => PC backbone  (chloroplast)

17. SLIME reaction (SLIMEr_1636)
   [GP0101] PC(18:1(9Z)_18:2(9Z,12Z)) [outerChloroplastEnvelopeMembrane] => FA 18:1(9Z) chain [chloroplast] + FA 18:2(9Z,12Z) chain [chloroplast] + PC backbone [chloroplast]

18. SLIME reaction (SLIMEr_1637)
   [GP0101] PC(18:2(9Z,12Z)/18:2(9Z,12Z)) [outerChloroplastEnvelopeMembrane] => 2 FA 18:2(9Z,12Z) chain [chloroplast] + PC backbone [chloroplast]

19. SLIME reaction (SLIMEr_1634)
   [GP1001] PA(16:0/18:2(9Z,12Z)), eukaryotic [chloroplastMembrane] => FA 16:0 chain [chloroplast] + FA 18:2(9Z,12Z) chain [chloroplast] + PA backbone [chloroplast]

20. SLIME reaction (SLIMEr_821)
   [GP1001] PA(18:1(9Z)_18:2(9Z,12Z)) [chloroplastMembrane] => FA 18:1(9Z) chain [chloroplast] + FA 18:2(9Z,12Z) chain [chloroplast] + PA backbone [chloroplast]

21. SLIME reaction (SLIMEr_824)
   [GP1001] PA(18:2(9Z,12Z)/18:2(9Z,12Z)) [chloroplastMembrane] => 2 FA 18:2(9Z,12Z) chain [chloroplast] + PA backbone [chloroplast]

22. SLIME reaction (SLIMEr_399)
   [GL0201] DG(16:0/18:2(9Z,12Z)), eukaryotic [chloroplastMembrane] => FA 16:0 chain [chloroplast] + FA 18:2(9Z,12Z) chain [chloroplast] + DG backbone [chloroplast]

23. SLIME reaction (SLIMEr_345)
   [GL0201] DG(18:1(9Z)_18:2(9Z,12Z)) [chloroplastMembrane] => FA 18:1(9Z) chain [chloroplast] + FA 18:2(9Z,12Z) chain [chloroplast] + DG backbone [chloroplast]

24. SLIME reaction (SLIMEr_348)
   [GL0201] DG(18:2(9Z,12Z)/18:2(9Z,12Z)) [chloroplastMembrane] => 2 FA 18:2(9Z,12Z) chain [chloroplast] + DG backbone [chloroplast]

25. SLIME reaction (SLIMEr_770)
   [GL0501] MGDG(16:0/16:0) [chloroplastMembrane] => 2 FA 16:0 chain [chloroplast] + MGDG C32 backbone [chloroplast]

26. SLIME reaction (SLIMEr_798)
   MGDG C32 backbone + MGDG C34 backbone + MGDG C36 backbone => MGDG backbone  (chloroplast)

27. SLIME reaction (SLIMEr_771)
   [GL0501] MGDG(16:0/16:1(7Z)) [chloroplastMembrane] => FA 16:0 chain [chloroplast] + FA 16:1(7Z) chain [chloroplast] + MGDG C32 backbone [chloroplast]

28. SLIME reaction (SLIMEr_772)
   [GL0501] MGDG(16:1(7Z)/16:1(7Z)) [chloroplastMembrane] => 2 FA 16:1(7Z) chain [chloroplast] + MGDG C32 backbone [chloroplast]

29. SLIME reaction (SLIMEr_773)
   [GL0501] MGDG(16:0/16:2(7Z,10Z)) [chloroplastMembrane] => FA 16:0 chain [chloroplast] + FA 16:2(7Z,10Z) chain [chloroplast] + MGDG C32 backbone [chloroplast]

30. SLIME reaction (SLIMEr_774)
   [GL0501] MGDG(16:1(7Z)/16:2(7Z,10Z)) [chloroplastMembrane] => FA 16:1(7Z) chain [chloroplast] + FA 16:2(7Z,10Z) chain [chloroplast] + MGDG C32 backbone [chloroplast]

31. SLIME reaction (SLIMEr_775)
   [GL0501] MGDG(16:0/16:3(7Z,10Z,13Z)) [chloroplastMembrane] => FA 16:0 chain [chloroplast] + FA 16:3(7Z,10Z,13Z) chain [chloroplast] + MGDG C32 backbone [chloroplast]

32. SLIME reaction (SLIMEr_776)
   [GL0501] MGDG(16:2(7Z,10Z)/16:2(7Z,10Z)) [chloroplastMembrane] => 2 FA 16:2(7Z,10Z) chain [chloroplast] + MGDG C32 backbone [chloroplast]

33. SLIME reaction (SLIMEr_777)
   [GL0501] MGDG(16:2(7Z,10Z)/16:3(7Z,10Z,13Z)) [chloroplastMembrane] => FA 16:2(7Z,10Z) chain [chloroplast] + FA 16:3(7Z,10Z,13Z) chain [chloroplast] + MGDG C32 backbone [chloroplast]

34. SLIME reaction (SLIMEr_787)
   [GL0501] MGDG(18:1(9Z)/16:0), prokaryotic [chloroplastMembrane] => FA 16:0 chain [chloroplast] + FA 18:1(9Z) chain [chloroplast] + MGDG C34 backbone [chloroplast]

35. SLIME reaction (SLIMEr_788)
   [GL0501] MGDG(18:1(9Z)/16:1(7Z)), prokaryotic [chloroplastMembrane] => FA 16:1(7Z) chain [chloroplast] + FA 18:1(9Z) chain [chloroplast] + MGDG C34 backbone [chloroplast]

36. SLIME reaction (SLIMEr_789)
   [GL0501] MGDG(18:0/16:2(7Z,10Z)), prokaryotic [chloroplastMembrane] => FA 16:2(7Z,10Z) chain [chloroplast] + FA 18:0 chain [chloroplast] + MGDG C34 backbone [chloroplast]

37. SLIME reaction (SLIMEr_790)
   [GL0501] MGDG(18:2(9Z,12Z)/16:1(7Z)), prokaryotic [chloroplastMembrane] => FA 16:1(7Z) chain [chloroplast] + FA 18:2(9Z,12Z) chain [chloroplast] + MGDG C34 backbone [chloroplast]

38. SLIME reaction (SLIMEr_791)
   [GL0501] MGDG(18:1(9Z)/16:2(7Z,10Z)), prokaryotic [chloroplastMembrane] => FA 16:2(7Z,10Z) chain [chloroplast] + FA 18:1(9Z) chain [chloroplast] + MGDG C34 backbone [chloroplast]

39. SLIME reaction (SLIMEr_792)
   [GL0501] MGDG(18:0/16:3(7Z,10Z,13Z)), prokaryotic [chloroplastMembrane] => FA 16:3(7Z,10Z,13Z) chain [chloroplast] + FA 18:0 chain [chloroplast] + MGDG C34 backbone [chloroplast]

40. SLIME reaction (SLIMEr_793)
   [GL0501] MGDG(18:2(9Z,12Z)/16:2(7Z,10Z)), prokaryotic [chloroplastMembrane] => FA 16:2(7Z,10Z) chain [chloroplast] + FA 18:2(9Z,12Z) chain [chloroplast] + MGDG C34 backbone [chloroplast]

41. SLIME reaction (SLIMEr_794)
   [GL0501] MGDG(18:1(9Z)/16:3(7Z,10Z,13Z)), prokaryotic [chloroplastMembrane] => FA 16:3(7Z,10Z,13Z) chain [chloroplast] + FA 18:1(9Z) chain [chloroplast] + MGDG C34 backbone [chloroplast]

42. SLIME reaction (SLIMEr_795)
   [GL0501] MGDG(18:2(9Z,12Z)/16:3(7Z,10Z,13Z)), prokaryotic [chloroplastMembrane] => FA 16:3(7Z,10Z,13Z) chain [chloroplast] + FA 18:2(9Z,12Z) chain [chloroplast] + MGDG C34 backbone [chloroplast]

43. SLIME reaction (SLIMEr_796)
   [GL0501] MGDG(18:3(9Z,12Z,15Z)/16:2(7Z,10Z)), prokaryotic [chloroplastMembrane] => FA 16:2(7Z,10Z) chain [chloroplast] + FA 18:3(9Z,12Z,15Z) chain [chloroplast] + MGDG C34 backbone [chloroplast]

44. SLIME reaction (SLIMEr_797)
   [GL0501] MGDG(18:3(9Z,12Z,15Z)/16:3(7Z,10Z,13Z)), prokaryotic [chloroplastMembrane] => FA 16:3(7Z,10Z,13Z) chain [chloroplast] + FA 18:3(9Z,12Z,15Z) chain [chloroplast] + MGDG C34 backbone [chloroplast]

45. SLIME reaction (SLIMEr_778)
   [GL0501] MGDG(18:0/18:2(9Z,12Z)) [chloroplastMembrane] => FA 18:0 chain [chloroplast] + FA 18:2(9Z,12Z) chain [chloroplast] + MGDG C36 backbone [chloroplast]

46. SLIME reaction (SLIMEr_779)
   [GL0501] MGDG(18:0/18:3(9Z,12Z,15Z)) [chloroplastMembrane] => FA 18:0 chain [chloroplast] + FA 18:3(9Z,12Z,15Z) chain [chloroplast] + MGDG C36 backbone [chloroplast]

47. SLIME reaction (SLIMEr_780)
   [GL0501] MGDG(18:1(9Z)/18:2(9Z,12Z)) [chloroplastMembrane] => FA 18:1(9Z) chain [chloroplast] + FA 18:2(9Z,12Z) chain [chloroplast] + MGDG C36 backbone [chloroplast]

48. SLIME reaction (SLIMEr_781)
   [GL0501] MGDG(18:1(9Z)/18:3(9Z,12Z,15Z)) [chloroplastMembrane] => FA 18:1(9Z) chain [chloroplast] + FA 18:3(9Z,12Z,15Z) chain [chloroplast] + MGDG C36 backbone [chloroplast]

49. SLIME reaction (SLIMEr_782)
   [GL0501] MGDG(18:2(9Z,12Z)/18:2(9Z,12Z)) [chloroplastMembrane] => 2 FA 18:2(9Z,12Z) chain [chloroplast] + MGDG C36 backbone [chloroplast]

50. SLIME reaction (SLIMEr_783)
   [GL0501] MGDG(18:2(9Z,12Z)_18:3(9Z,12Z,15Z)) [chloroplastMembrane] => FA 18:2(9Z,12Z) chain [chloroplast] + FA 18:3(9Z,12Z,15Z) chain [chloroplast] + MGDG C36 backbone [chloroplast]

51. SLIME reaction (SLIMEr_784)
   [GL0501] MGDG(18:3(9Z,12Z,15Z)/18:3(9Z,12Z,15Z)) [chloroplastMembrane] => 2 FA 18:3(9Z,12Z,15Z) chain [chloroplast] + MGDG C36 backbone [chloroplast]

52. SLIME reaction (SLIMEr_785)
   [GL0501] MGDG(16:0/18:2(9Z,12Z)), eukaryotic [chloroplastMembrane] => FA 16:0 chain [chloroplast] + FA 18:2(9Z,12Z) chain [chloroplast] + MGDG C34 backbone [chloroplast]

53. SLIME reaction (SLIMEr_786)
   [GL0501] MGDG(16:0/18:3(9Z,12Z,15Z)), eukaryotic [chloroplastMembrane] => FA 16:0 chain [chloroplast] + FA 18:3(9Z,12Z,15Z) chain [chloroplast] + MGDG C34 backbone [chloroplast]

54. SLIME reaction (SLIMEr_412)
   [GL0501] DGDG(16:0/16:0) [chloroplastMembrane] => 2 FA 16:0 chain [chloroplast] + DGDG C32 backbone [chloroplast]

55. SLIME reaction (SLIMEr_456)
   DGDG C32 backbone + DGDG C34 backbone + DGDG C36 backbone => DGDG backbone  (chloroplast)

56. SLIME reaction (SLIMEr_414)
   [GL0501] DGDG(16:0_16:1(7Z)) [chloroplastMembrane] => FA 16:0 chain [chloroplast] + FA 16:1(7Z) chain [chloroplast] + DGDG C32 backbone [chloroplast]

57. SLIME reaction (SLIMEr_416)
   [GL0501] DGDG(16:1(7Z)/16:1(7Z)) [chloroplastMembrane] => 2 FA 16:1(7Z) chain [chloroplast] + DGDG C32 backbone [chloroplast]

58. SLIME reaction (SLIMEr_418)
   [GL0501] DGDG(16:1(7Z)_16:2(7Z,10Z)) [chloroplastMembrane] => FA 16:1(7Z) chain [chloroplast] + FA 16:2(7Z,10Z) chain [chloroplast] + DGDG C32 backbone [chloroplast]

59. SLIME reaction (SLIMEr_420)
   [GL0501] DGDG(16:2(7Z,10Z)/16:2(7Z,10Z)) [chloroplastMembrane] => 2 FA 16:2(7Z,10Z) chain [chloroplast] + DGDG C32 backbone [chloroplast]

60. SLIME reaction (SLIMEr_422)
   [GL0501] DGDG(16:2(7Z,10Z)/16:3(7Z,10Z,13Z)) [chloroplastMembrane] => FA 16:2(7Z,10Z) chain [chloroplast] + FA 16:3(7Z,10Z,13Z) chain [chloroplast] + DGDG C32 backbone [chloroplast]

61. SLIME reaction (SLIMEr_424)
   [GL0501] DGDG(18:1(9Z)_18:2(9Z,12Z)) [chloroplastMembrane] => FA 18:1(9Z) chain [chloroplast] + FA 18:2(9Z,12Z) chain [chloroplast] + DGDG C36 backbone [chloroplast]

62. SLIME reaction (SLIMEr_426)
   [GL0501] DGDG(18:2(9Z,12Z)/18:2(9Z,12Z)) [chloroplastMembrane] => 2 FA 18:2(9Z,12Z) chain [chloroplast] + DGDG C36 backbone [chloroplast]

63. SLIME reaction (SLIMEr_428)
   [GL0501] DGDG(18:2(9Z,12Z)_18:3(9Z,12Z,15Z)) [chloroplastMembrane] => FA 18:2(9Z,12Z) chain [chloroplast] + FA 18:3(9Z,12Z,15Z) chain [chloroplast] + DGDG C36 backbone [chloroplast]

64. SLIME reaction (SLIMEr_430)
   [GL0501] DGDG(18:3(9Z,12Z,15Z)/18:3(9Z,12Z,15Z)) [chloroplastMembrane] => 2 FA 18:3(9Z,12Z,15Z) chain [chloroplast] + DGDG C36 backbone [chloroplast]

65. SLIME reaction (SLIMEr_432)
   [GL0501] DGDG(16:0/18:2(9Z,12Z)), eukaryotic [chloroplastMembrane] => FA 16:0 chain [chloroplast] + FA 18:2(9Z,12Z) chain [chloroplast] + DGDG C34 backbone [chloroplast]

66. SLIME reaction (SLIMEr_434)
   [GL0501] DGDG(16:0/18:3(9Z,12Z,15Z)), eukaryotic [chloroplastMembrane] => FA 16:0 chain [chloroplast] + FA 18:3(9Z,12Z,15Z) chain [chloroplast] + DGDG C34 backbone [chloroplast]

67. SLIME reaction (SLIMEr_436)
   [GL0501] DGDG(18:1(9Z)/16:0), prokaryotic [chloroplastMembrane] => FA 16:0 chain [chloroplast] + FA 18:1(9Z) chain [chloroplast] + DGDG C34 backbone [chloroplast]

68. SLIME reaction (SLIMEr_438)
   [GL0501] DGDG(18:1(9Z)/16:1(7Z)), prokaryotic [chloroplastMembrane] => FA 16:1(7Z) chain [chloroplast] + FA 18:1(9Z) chain [chloroplast] + DGDG C34 backbone [chloroplast]

69. SLIME reaction (SLIMEr_440)
   [GL0501] DGDG(18:2(9Z,12Z)/16:0), prokaryotic [chloroplastMembrane] => FA 16:0 chain [chloroplast] + FA 18:2(9Z,12Z) chain [chloroplast] + DGDG C34 backbone [chloroplast]

70. SLIME reaction (SLIMEr_442)
   [GL0501] DGDG(18:2(9Z,12Z)/16:1(7Z)), prokaryotic [chloroplastMembrane] => FA 16:1(7Z) chain [chloroplast] + FA 18:2(9Z,12Z) chain [chloroplast] + DGDG C34 backbone [chloroplast]

71. SLIME reaction (SLIMEr_444)
   [GL0501] DGDG(18:1(9Z)/16:2(7Z,10Z)), prokaryotic [chloroplastMembrane] => FA 16:2(7Z,10Z) chain [chloroplast] + FA 18:1(9Z) chain [chloroplast] + DGDG C34 backbone [chloroplast]

72. SLIME reaction (SLIMEr_446)
   [GL0501] DGDG(18:3(9Z,12Z,15Z)/16:0), prokaryotic [chloroplastMembrane] => FA 16:0 chain [chloroplast] + FA 18:3(9Z,12Z,15Z) chain [chloroplast] + DGDG C34 backbone [chloroplast]

73. SLIME reaction (SLIMEr_448)
   [GL0501] DGDG(18:2(9Z,12Z)/16:2(7Z,10Z)), prokaryotic [chloroplastMembrane] => FA 16:2(7Z,10Z) chain [chloroplast] + FA 18:2(9Z,12Z) chain [chloroplast] + DGDG C34 backbone [chloroplast]

74. SLIME reaction (SLIMEr_450)
   [GL0501] DGDG(18:2(9Z,12Z)/16:3(7Z,10Z,13Z)), prokaryotic [chloroplastMembrane] => FA 16:3(7Z,10Z,13Z) chain [chloroplast] + FA 18:2(9Z,12Z) chain [chloroplast] + DGDG C34 backbone [chloroplast]

75. SLIME reaction (SLIMEr_452)
   [GL0501] DGDG(18:3(9Z,12Z,15Z)/16:2(7Z,10Z)), prokaryotic [chloroplastMembrane] => FA 16:2(7Z,10Z) chain [chloroplast] + FA 18:3(9Z,12Z,15Z) chain [chloroplast] + DGDG C34 backbone [chloroplast]

76. SLIME reaction (SLIMEr_454)
   [GL0501] DGDG(18:3(9Z,12Z,15Z)/16:3(7Z,10Z,13Z)), prokaryotic [chloroplastMembrane] => FA 16:3(7Z,10Z,13Z) chain [chloroplast] + FA 18:3(9Z,12Z,15Z) chain [chloroplast] + DGDG C34 backbone [chloroplast]

77. SLIME reaction (SLIMEr_1063)
   [GP0401] PG(18:1(9Z)/16:0), prokaryotic [chloroplastMembrane] => FA 16:0 chain [chloroplast] + FA 18:1(9Z) chain [chloroplast] + PG backbone [chloroplast]

78. SLIME reaction (SLIMEr_1064)
   [GP0401] PG(18:1(9Z)/16:1(3E)), prokaryotic [chloroplastMembrane] => FA 16:1(7Z) chain [chloroplast] + FA 18:1(9Z) chain [chloroplast] + PG backbone [chloroplast]

79. SLIME reaction (SLIMEr_1065)
   [GP0401] PG(18:2(9Z,12Z)/16:1(3E)), prokaryotic [chloroplastMembrane] => FA 16:1(7Z) chain [chloroplast] + FA 18:2(9Z,12Z) chain [chloroplast] + PG backbone [chloroplast]

80. SLIME reaction (SLIMEr_1066)
   [GP0401] PG(18:3(9Z,12Z,15Z)/16:1(3E)), prokaryotic [chloroplastMembrane] => FA 16:1(7Z) chain [chloroplast] + FA 18:3(9Z,12Z,15Z) chain [chloroplast] + PG backbone [chloroplast]

81. SLIME reaction (SLIMEr_1067)
   [GP0501] PGP(18:1(9Z)/16:0), prokaryotic [chloroplastMembrane] => FA 16:0 chain [chloroplast] + FA 18:1(9Z) chain [chloroplast] + PGP backbone [chloroplast]

82. SLIME reaction (SLIMEr_145)
   [GP1301] CDP-DG(18:1(9Z)/16:0), prokaryotic [chloroplastMembrane] => FA 16:0 chain [chloroplast] + FA 18:1(9Z) chain [chloroplast] + CDP-DG C34 backbone [chloroplast]

83. SLIME reaction (SLIMEr_1273)
   [GL0501] SQDG(16:0/18:2(9Z,12Z)), eukaryotic [chloroplastMembrane] => FA 16:0 chain [chloroplast] + FA 18:2(9Z,12Z) chain [chloroplast] + SQDG backbone [chloroplast]

84. SLIME reaction (SLIMEr_1274)
   [GL0501] SQDG(16:0/18:3(9Z,12Z,15Z)), eukaryotic [chloroplastMembrane] => FA 16:0 chain [chloroplast] + FA 18:3(9Z,12Z,15Z) chain [chloroplast] + SQDG backbone [chloroplast]

85. SLIME reaction (SLIMEr_1275)
   [GL0501] SQDG(18:1(9Z)/16:0), prokaryotic [chloroplastMembrane] => FA 16:0 chain [chloroplast] + FA 18:1(9Z) chain [chloroplast] + SQDG backbone [chloroplast]

86. SLIME reaction (SLIMEr_1276)
   [GL0501] SQDG(18:2(9Z,12Z)/16:0), prokaryotic [chloroplastMembrane] => FA 16:0 chain [chloroplast] + FA 18:2(9Z,12Z) chain [chloroplast] + SQDG backbone [chloroplast]

87. SLIME reaction (SLIMEr_1277)
   [GL0501] SQDG(18:3(9Z,12Z,15Z)/16:0), prokaryotic [chloroplastMembrane] => FA 16:0 chain [chloroplast] + FA 18:3(9Z,12Z,15Z) chain [chloroplast] + SQDG backbone [chloroplast]

88. SLIME reaction (SLIMEr_799)
   [GL0401] MGMG(0:0/16:2(7Z,10Z)) => FA 16:2(7Z,10Z) chain + MGMG backbone  (chloroplast)

89. SLIME reaction (SLIMEr_800)
   [GL0401] MGMG(0:0/16:3(7Z,10Z,13Z)) => FA 16:3(7Z,10Z,13Z) chain + MGMG backbone  (chloroplast)

90. SLIME reaction (SLIMEr_801)
   [GL0401] MGMG(0:0/18:2(9Z,12Z)) => FA 18:2(9Z,12Z) chain + MGMG backbone  (chloroplast)

91. SLIME reaction (SLIMEr_802)
   [GL0401] MGMG(0:0/18:3(9Z,12Z,15Z)) => FA 18:3(9Z,12Z,15Z) chain + MGMG backbone  (chloroplast)

92. SLIME reaction (SLIMEr_332)
   [GL0201] DG(16:1(7Z)_16:0) [chloroplastMembrane] => FA 16:0 chain [chloroplast] + FA 16:1(7Z) chain [chloroplast] + DG backbone [chloroplast]

93. SLIME reaction (SLIMEr_333)
   [GL0201] DG(16:1(7Z)/16:1(7Z)) [chloroplastMembrane] => 2 FA 16:1(7Z) chain [chloroplast] + DG backbone [chloroplast]

94. SLIME reaction (SLIMEr_334)
   [GL0201] DG(16:1(7Z)_16:2(7Z,10Z)) [chloroplastMembrane] => FA 16:1(7Z) chain [chloroplast] + FA 16:2(7Z,10Z) chain [chloroplast] + DG backbone [chloroplast]

95. SLIME reaction (SLIMEr_335)
   [GL0201] DG(16:2(7Z,10Z)/16:2(7Z,10Z)) [chloroplastMembrane] => 2 FA 16:2(7Z,10Z) chain [chloroplast] + DG backbone [chloroplast]

96. SLIME reaction (SLIMEr_336)
   [GL0201] DG(16:2(7Z,10Z)/16:3(7Z,10Z,13Z)) [chloroplastMembrane] => FA 16:2(7Z,10Z) chain [chloroplast] + FA 16:3(7Z,10Z,13Z) chain [chloroplast] + DG backbone [chloroplast]

97. SLIME reaction (SLIMEr_350)
   [GL0201] DG(18:2(9Z,12Z)_18:3(9Z,12Z,15Z)) [chloroplastMembrane] => FA 18:2(9Z,12Z) chain [chloroplast] + FA 18:3(9Z,12Z,15Z) chain [chloroplast] + DG backbone [chloroplast]

98. SLIME reaction (SLIMEr_352)
   [GL0201] DG(18:3(9Z,12Z,15Z)/18:3(9Z,12Z,15Z)) [chloroplastMembrane] => 2 FA 18:3(9Z,12Z,15Z) chain [chloroplast] + DG backbone [chloroplast]

99. SLIME reaction (SLIMEr_401)
   [GL0201] DG(16:0/18:3(9Z,12Z,15Z)), eukaryotic [chloroplastMembrane] => FA 16:0 chain [chloroplast] + FA 18:3(9Z,12Z,15Z) chain [chloroplast] + DG backbone [chloroplast]

100. SLIME reaction (SLIMEr_404)
   [GL0201] DG(18:1(9Z)/16:1(7Z)), prokaryotic [chloroplastMembrane] => FA 16:1(7Z) chain [chloroplast] + FA 18:1(9Z) chain [chloroplast] + DG backbone [chloroplast]

101. SLIME reaction (SLIMEr_405)
   [GL0201] DG(18:1(9Z)/16:2(7Z,10Z)), prokaryotic [chloroplastMembrane] => FA 16:2(7Z,10Z) chain [chloroplast] + FA 18:1(9Z) chain [chloroplast] + DG backbone [chloroplast]

102. SLIME reaction (SLIMEr_406)
   [GL0201] DG(18:2(9Z,12Z)/16:1(7Z)), prokaryotic [chloroplastMembrane] => FA 16:1(7Z) chain [chloroplast] + FA 18:2(9Z,12Z) chain [chloroplast] + DG backbone [chloroplast]

103. SLIME reaction (SLIMEr_407)
   [GL0201] DG(18:2(9Z,12Z)/16:2(7Z,10Z)), prokaryotic [chloroplastMembrane] => FA 16:2(7Z,10Z) chain [chloroplast] + FA 18:2(9Z,12Z) chain [chloroplast] + DG backbone [chloroplast]

104. SLIME reaction (SLIMEr_408)
   [GL0201] DG(18:2(9Z,12Z)/16:3(7Z,10Z,13Z)), prokaryotic [chloroplastMembrane] => FA 16:3(7Z,10Z,13Z) chain [chloroplast] + FA 18:2(9Z,12Z) chain [chloroplast] + DG backbone [chloroplast]

105. SLIME reaction (SLIMEr_409)
   [GL0201] DG(18:3(9Z,12Z,15Z)/16:2(7Z,10Z)), prokaryotic [chloroplastMembrane] => FA 16:2(7Z,10Z) chain [chloroplast] + FA 18:3(9Z,12Z,15Z) chain [chloroplast] + DG backbone [chloroplast]

106. SLIME reaction (SLIMEr_410)
   [GL0201] DG(18:3(9Z,12Z,15Z)/16:3(7Z,10Z,13Z)), prokaryotic [chloroplastMembrane] => FA 16:3(7Z,10Z,13Z) chain [chloroplast] + FA 18:3(9Z,12Z,15Z) chain [chloroplast] + DG backbone [chloroplast]

107. SLIME reaction (SLIMEr_1281)
   [GL0301] TG(16:0/16:0/16:0) [plastoglobuli] => 3 FA 16:0 chain [chloroplast] + TG backbone [chloroplast]

108. SLIME reaction (SLIMEr_1591)
   TG backbone + TG backbone + TG backbone + TG backbone => TG backbone  (chloroplast)

109. SLIME reaction (SLIMEr_1282)
   [GL0301] TG(16:0_16:0_16:1(7Z)) [plastoglobuli] => 2 FA 16:0 chain [chloroplast] + FA 16:1(7Z) chain [chloroplast] + TG backbone [chloroplast]

110. SLIME reaction (SLIMEr_1283)
   [GL0301] TG(16:0_16:1(7Z)_16:1(7Z)) [plastoglobuli] => FA 16:0 chain [chloroplast] + 2 FA 16:1(7Z) chain [chloroplast] + TG backbone [chloroplast]

111. SLIME reaction (SLIMEr_1284)
   [GL0301] TG(16:0/16:0/16:2(7Z,10Z)) [plastoglobuli] => 2 FA 16:0 chain [chloroplast] + FA 16:2(7Z,10Z) chain [chloroplast] + TG backbone [chloroplast]

112. SLIME reaction (SLIMEr_1285)
   [GL0301] TG(16:0_16:1(7Z)_16:2(7Z,10Z)) [plastoglobuli] => FA 16:0 chain [chloroplast] + FA 16:1(7Z) chain [chloroplast] + FA 16:2(7Z,10Z) chain [chloroplast] + TG backbone [chloroplast]